One subsystem of Lactobacillus pontis UMB0683 21837 8 53 1 (ModelSEED/AGORA2_models), a genome-scale metabolic model of Limosilactobacillus pontis: 12 reactions and 2 genes.
The model file names no subsystems; reactions are grouped by the subsystem or pathway that their identifiers have in BiGG, VMH, KEGG or MetaCyc, so a group may be only a fragment of its pathway.

1. Orotidine-5-phosphate pyrophosphate phosphoribosyltransferase, EC 2.4.2.10
   Orotate + 5-Phospho-alpha-D-ribose 1-diphosphate → Orotidine 5-phosphate + Diphosphate  (cytoplasm)
   Genes: CK797_RS07620

2. cytidine kinase (dCTP:Cytidine), EC 2.7.1.48
   Cytidine + dCTP → CMP + dCDP + H+  (cytoplasm)
   Genes: CK797_RS01275

3. cytidine kinase (dUTP:Cytidine), EC 2.7.1.48
   Cytidine + dUTP → CMP + dUDP + H+  (cytoplasm)
   Genes: CK797_RS01275

4. cytidine kinase (dATP:Cytidine), EC 2.7.1.48
   Cytidine + dATP → CMP + dADP + H+  (cytoplasm)
   Genes: CK797_RS01275

5. cytidine kinase (dGTP:Cytidine), EC 2.7.1.48
   Cytidine + dGTP → CMP + dGDP + H+  (cytoplasm)
   Genes: CK797_RS01275

6. cytidine kinase (dTTP:Cytidine), EC 2.7.1.48
   Cytidine + dTTP → CMP + dTDP + H+  (cytoplasm)
   Genes: CK797_RS01275

7. uridine kinase (UTP:Uridine), EC 2.7.1.48
   Uridine + UTP → H+ + UDP + UMP  (cytoplasm)
   Genes: CK797_RS01275

8. uridine kinase (dCTP:Uridine), EC 2.7.1.48
   dCTP + Uridine → dCDP + H+ + UMP  (cytoplasm)
   Genes: CK797_RS01275

9. uridine kinase (dUTP:Uridine), EC 2.7.1.48
   dUTP + Uridine → dUDP + H+ + UMP  (cytoplasm)
   Genes: CK797_RS01275

10. uridine kinase (dATP:Uridine), EC 2.7.1.48
   dATP + Uridine → dADP + H+ + UMP  (cytoplasm)
   Genes: CK797_RS01275

11. uridine kinase (dGTP:Uridine), EC 2.7.1.48
   dGTP + Uridine → dGDP + H+ + UMP  (cytoplasm)
   Genes: CK797_RS01275

12. uridine kinase (dTTP:Uridine), EC 2.7.1.48
   dTTP + Uridine → dTDP + H+ + UMP  (cytoplasm)
   Genes: CK797_RS01275

Genes: CK797_RS07620, CK797_RS01275

Subsystem: Pyrimidine synthesis